De Novo Triacylglycerol Biosynthesis TG(16:0/15:0/20:1(11Z)) (SMP0151820)

Organism: Bos taurus
Category: Metabolite Pathway / Metabolic
Propagated by homology from SMP0017643

Description
A triglyceride (TG, triacylglycerol, TAG, or triacylglyceride) is an ester derived from glycerol and three fatty acids. Triglycerides are the main constituents of body fat in humans and other animals, as well as vegetable fat. They are also present in the blood to enable the bidirectional transference of adipose fat and blood glucose from the liver, and are a major component of human skin oils. (Wikipedia) De novo biosynthesis of triglycerides is also known as the phosphatidic acid pathway, and it is mainly associated with the liver and adipose tissue. All membrane-localized enzymes are coloured dark green in the image. First, dihydroxyacetone phosphate (or glycerone phosphate) from glycolysis is used by the cytosolic enzyme glycerol-3-phosphate dehydrogenase [NAD(+)] to synthesize sn-glycerol 3-phosphate. Second, the mitochondrial outer membrane enzyme glycerol-3-phosphate acyltransferase esterifies an acyl-group to the sn-1 position of sn-glycerol 3-phosphate to form 1-acyl-sn-glycerol 3-phosphate (lysophosphatidic acid or LPA). The next three steps are localized to the endoplasmic reticulum membrane. The enzyme 1-acyl-sn-glycerol-3-phosphate acyltransferase converts LPA into phosphatidic acid (1,2-diacyl-sn-glycerol 3-phosphate) by esterifying an acyl-group to the sn-2 position of the glycerol backbone. Next, magnesium-dependent phosphatidate phosphatase catalyzes the conversion of phosphatidic acid into diacylglycerol. Last, the enzyme diacylglycerol O-acyltransferase synthesizes triacylglycerol from diacylglycerol and a fatty acyl-CoA.

Reactions among these elements
1. Dihydroxyacetone phosphate + NADH => Glycerol 3-phosphate + NAD; catalyst: Glycerol-3-phosphate dehydrogenase [NAD(+)], cytoplasmic (GPD1)
2. LysoPA(16:0/0:0) + Pentadecanoyl-CoA => Coenzyme A + PA(16:0/15:0); catalyst: 1-Acyl-sn-glycerol-3-phosphate acyltransferase
3. PA(16:0/15:0) + Water => DG(16:0/15:0/0:0) + Phosphate; catalyst: Phosphatidate phosphatase
4. DG(16:0/15:0/0:0) + Gondoyl-CoA => TG(16:0/15:0/20:1(11Z)) + Coenzyme A; catalyst: Diacylglycerol O-acyltransferase

Proteins
Glycerol-3-phosphate dehydrogenase [NAD(+)], cytoplasmic (GPD1, Q5EA88)

Metabolites
Coenzyme A; DG(16:0/15:0/0:0); Dihydroxyacetone phosphate; Glycerol 3-phosphate; Gondoyl-CoA; Hydrogen Ion; LysoPA(16:0/0:0); NAD; NADH; PA(16:0/15:0); Pentadecanoyl-CoA; Phosphate; TG(16:0/15:0/20:1(11Z)); Water

References
PMID 16305752, PMID 16276094, PMID 11860120, PMID 19393038, PMID 11827942, PMID 12077321